One subsystem of EMBL GEMs Lactobacillus parabrevis ATCC 53295 RODS DW, a genome-scale metabolic model of Lactobacillus parabrevis ATCC 53295 RODS DW: 7 reactions and 2 genes.
The model file names no subsystems; reactions are grouped by the subsystem or pathway that their identifiers have in BiGG, VMH, KEGG or MetaCyc, so a group may be only a fragment of its pathway.

- FADH2 + O2 + 4-Hydroxyphenylacetate → FAD + H2O + 3-4-Dihydroxyphenylacetate in the cytosol. 4 hydroxyphenylacetate 3 monooxygenase FADH2 (EC 1.14.14.9), no gene assigned.
- O2 + 3-4-Dihydroxyphenylacetate → H+ + 2-Hydroxy-5-carboxymethylmuconate-Semialdehyde in the cytosol. 3 4 dihydroxyphenylacetate 2 3 dioxygenase (EC 1.13.11.15), no gene assigned.
- H2O + NAD+ + 2-Hydroxy-5-carboxymethylmuconate-Semialdehyde → 2 H+ + NADH + 5-Carboxymethyl-2-hydroxymuconate in the cytosol. 4 carboxy 2 hydroxymuconate 6 semialdehyde dehydrogenase (EC 1.2.1.60), no gene assigned.
- 5-Carboxymethyl-2-hydroxymuconate → 5-Carboxy-2-oxohept-3-enedioate in the cytosol. 5 carboxymethyl 2 hydroxymuconate delta isomerase (EC 5.3.3.10), no gene assigned.
- H+ + 5-Carboxy-2-oxohept-3-enedioate → CO2 + 2-Hydroxyhepta-2-4-dienedioate in the cytosol. 5 carboxy 2 oxohept 3 enedioate decarboxylation, no gene assigned.
- H2O + 2-Hydroxyhepta-2-4-dienedioate → 4-Hydroxy-2-ketopimelate in the cytosol. 2hh24dd hydratase, encoded by WP_020089415.1.
- 4-Hydroxy-2-ketopimelate → Pyruvate + Succinic semialdehyde in the cytosol. 4h2kpi Lyase (EC 4.1.2.52), encoded by WP_020089413.1.

Genes: WP_020089415.1, WP_020089413.1

Subsystem: 4 hydroxyphenylacetate catabolism